# Glutathione metabolism - Caulobacter sp. NIBR1757
KEGG pathway caub00480
Organism: Caulobacter sp. NIBR1757 (Prokaryotes > Bacteria > Alphaproteobacteria > Caulobacter)
The steps and any description are KEGG's general ones. This genome's genes are matched to them by orthology.
Only part of this genome's gene assignments is listed here.
Class: Metabolism > Metabolism of other amino acids

Glutathione biosynthesis, glutamate => glutathione (module M00118, complete in this genome):
(1) L-Glutamate => gamma-L-Glutamyl-L-cysteine. ATP + L-Glutamate + L-Cysteine <=> ADP + Orthophosphate + gamma-L-Glutamyl-L-cysteine (R00894, EC 6.3.2.2). Catalysed by glutamate---cysteine ligase: egtA (AMEJIAPC_00811).
(2) gamma-L-Glutamyl-L-cysteine => Glutathione. ATP + gamma-L-Glutamyl-L-cysteine + Glycine <=> ADP + Orthophosphate + Glutathione (R00497, EC 6.3.2.3). Catalysed by glutathione synthase: gshB (AMEJIAPC_04110).

Further reactions:
NADPH + Glutathione disulfide => NADP+ + Glutathione. 2 Glutathione + NADP+ <=> Glutathione disulfide + NADPH + H+ (R00115, EC 1.8.1.7). Catalysed by glutathione reductase (NADPH): gor (AMEJIAPC_02649).
Glutathione => Glutathione disulfide. Hydrogen peroxide + 2 Glutathione <=> Glutathione disulfide + 2 H2O (R00274, EC 1.11.1.9). Catalysed by glutathione peroxidase: gpx2 (AMEJIAPC_02637).
Cys-Gly => Glycine + L-Cysteine. Cys-Gly + H2O <=> L-Cysteine + Glycine (R00899, EC 3.4.11.1, 3.4.11.2). Catalysed by leucyl aminopeptidase: pepA_1 (AMEJIAPC_02102), pepA_2 (AMEJIAPC_03398); aminopeptidase N: pepN (AMEJIAPC_01587).
R-S-Cysteinylglycine => S-Substituted L-cysteine + Glycine. R-S-Cysteinylglycine + H2O <=> S-Substituted L-cysteine + Glycine (R04951, EC 3.4.11.1, 3.4.11.2). Catalysed by leucyl aminopeptidase: pepA_1, pepA_2; aminopeptidase N: pepN.
Glutathione <=> Cys-Gly + 5-Oxoproline (R11861, EC 4.3.2.7). Catalysed by glutathione-specific gamma-glutamylcyclotransferase: chaC (AMEJIAPC_01891).
Glutathione => Glutathione disulfide. 2 Glutathione + ROOH <=> Glutathione disulfide + H2O + ROH (R12578, EC 1.11.1.27). Catalysed by glutaredoxin/glutathione-dependent peroxiredoxin: garA (AMEJIAPC_00832).
NADP+ => NADPH. Isocitrate + NADP+ <=> 2-Oxoglutarate + CO2 + NADPH + H+ (R00267, EC 1.1.1.42). Catalysed by isocitrate dehydrogenase: icd (AMEJIAPC_01852).
NADP+ => NADPH. beta-D-Glucose 6-phosphate + NADP+ <=> D-Glucono-1,5-lactone 6-phosphate + NADPH + H+ (R02736, EC 1.1.1.363, 1.1.1.49). Catalysed by glucose-6-phosphate 1-dehydrogenase: zwf (AMEJIAPC_01049).
L-Ornithine => Putrescine. L-Ornithine <=> Putrescine + CO2 (R00670, EC 4.1.1.17). Catalysed by ornithine decarboxylase: ldc (AMEJIAPC_04013).

Modules complete in this genome:
Glutathione biosynthesis, glutamate => glutathione (M00118)
